AGORA 1.03 Clostridium hathewayi DSM 13479: Purine synthesis
Organism: Clostridium hathewayi DSM 13479
11 reactions and 11 genes.

1. adenylsuccinate lyase, EC 4.3.2.2
   N6-(1,2-Dicarboxyethyl)-AMP <=> AMP + Fumarate  (cytosol)
   Genes: g.26553.CDS.1860 or g.26553.CDS.1860

2. adenylosuccinate lyase, EC 4.3.2.2
   (S)-2-[5-Amino-1-(5-phospho-D-ribosyl)imidazole-4-carboxamido]succinate <=> 5-Amino-1-(5-Phospho-D-ribosyl)imidazole-4-carboxamide + Fumarate  (cytosol)
   Genes: g.26553.CDS.1860 or g.26553.CDS.1860

3. Phosphoribosylaminoimidazolecarboxamide Formyltransferase, EC 2.1.2.3
   10-Formyltetrahydrofolate + 5-Amino-1-(5-Phospho-D-ribosyl)imidazole-4-carboxamide <=> 5-Formamido-1-(5-phospho-D-ribosyl)imidazole-4-carboxamide + 5,6,7,8-Tetrahydrofolate  (cytosol)
   Genes: g.26553.CDS.4668 and g.26553.CDS.4668

4. IMP Cyclohydrolase, EC 2.1.2.3, 3.5.4.10
   H2O + IMP <=> 5-Formamido-1-(5-phospho-D-ribosyl)imidazole-4-carboxamide  (cytosol)
   Genes: g.26553.CDS.4668 and g.26553.CDS.4668

5. Glutamine Phosphoribosyldiphosphate Amidotransferase, EC 2.4.2.14
   L-glutamine + H2O + 5-Phospho-alpha-D-ribose 1-diphosphate => L-glutamate(1-) + Diphosphate + 5-Phospho-beta-D-ribosylamine  (cytosol)
   Genes: (g.26553.CDS.488 or g.26553.CDS.1667) or g.26553.CDS.5404

6. phosphoribosylglycinamide synthetase
   ATP + Glycine + 5-Phospho-beta-D-ribosylamine => ADP + N1-(5-Phospho-D-ribosyl)glycinamide + H+ + phosphate  (cytosol)
   Genes: g.26553.CDS.2112

7. phosphoribosylglycinamide formyltransferase, irreversible
   10-Formyltetrahydrofolate + N1-(5-Phospho-D-ribosyl)glycinamide => N2-Formyl-N1-(5-phospho-D-ribosyl)glycinamide + H+ + 5,6,7,8-Tetrahydrofolate  (cytosol)
   Genes: g.26553.CDS.6001 or g.26553.CDS.6001

8. Phosphoribosylformylglycinamidine Synthase, EC 6.3.5.3
   ATP + N2-Formyl-N1-(5-phospho-D-ribosyl)glycinamide + L-glutamine + H2O => ADP + 2-(Formamido)-N1-(5-phospho-D-ribosyl)acetamidine + L-glutamate(1-) + H+ + phosphate  (cytosol)
   Genes: g.26553.CDS.2331 and unknown gene and g.26553.CDS.2331

9. phosphoribosylaminoimidazole synthase, EC 6.3.3.1
   ATP + 2-(Formamido)-N1-(5-phospho-D-ribosyl)acetamidine => ADP + 5-amino-1-(5-phospho-D-ribosyl)imidazole + 2 H+ + phosphate  (cytosol)
   Genes: g.26553.CDS.6111 or g.26553.CDS.6111

10. Phosphoribosylaminoimidazole carboxylase
   5-amino-1-(5-phospho-D-ribosyl)imidazole + ATP + Bicarbonate => 5-amino-1-(5-phospho-D-ribosyl)imidazole-4-carboxylate + ADP + H+ + phosphate  (cytosol)
   Genes: g.26553.CDS.6154 and unknown gene

11. phosphoribosylaminoimidazolesuccinocarboxamide synthase, EC 6.3.2.6
   5-amino-1-(5-phospho-D-ribosyl)imidazole-4-carboxylate + L-aspartate(1-) + ATP => (S)-2-[5-Amino-1-(5-phospho-D-ribosyl)imidazole-4-carboxamido]succinate + ADP + H+ + phosphate  (cytosol)
   Genes: g.26553.CDS.1548 or g.26553.CDS.6111